pyruvate fermentation to propanoate I in Mitsuokella multacida DSM 20544
Subsystem of Generated by homology with MetaCyc database (JunGeng/Microbiota-D3), a genome-scale metabolic model of Mitsuokella multacida DSM 20544. It holds 3 reactions and 3 genes.

1. fumarase;fumarate hydratase;fumarase C;fumarase A;fumarase B, EC 4.2.1.2
   (S)-malate ⇌ fumarate + H2O  (system)
   Genes: MITSMUL_RS07500 [WP_005841424.1]
   Rhea 12463; KEGG R01082

2. fumarate reductase, EC 1.3.5.4
   fumarate + MQH2 ⇌ Menaquinones + succinate  (system)
   Genes: sdhB [WP_005841427.1]

3. malate dehydrogenase;malate dehydrogenase (NAD-linked);malate dehydrogenase (NAD), EC 1.1.1.37
   (S)-malate + NAD+ ⇌ NADH + oxaloacetate + H+  (system)
   Genes: MITSMUL_RS08905 [WP_005841943.1]
   Rhea 21435; KEGG R00342